D-Amino acid metabolism - kgo
KEGG pathway kgo00470
Organism: kgo
Projected from a reference pathway through KEGG orthologs, so not all of it need apply to this organism.
Class: Metabolism > Metabolism of other amino acids

[Reactions]
D-Glutamate => UDP-N-acetylmuramoyl-L-alanyl-D-glutamate. ATP + UDP-N-acetylmuramoyl-L-alanine + D-Glutamate <=> ADP + Orthophosphate + UDP-N-acetylmuramoyl-L-alanyl-D-glutamate (R02783, EC 6.3.2.9). Catalysed by UDP-N-acetylmuramoylalanine--D-glutamate ligase: CEW81_20620.
N-Acetyl-D-glutamate <=> N-Acetyl-L-glutamate (R13097, EC 5.1.1.25). Catalysed by L-Ala-D/L-Glu epimerase / N-acetyl-D-glutamate racemase: CEW81_13595.
D-Serine <=> Pyruvate. D-Serine <=> Pyruvate + Ammonia (R00221, EC 4.3.1.18). Catalysed by D-serine dehydratase: CEW81_20900.
